Galactose Degradation/Leloir Pathway (SMP0446891)

Organism: Acidaminococcus intestini RyC-MR95
Category: Metabolite Pathway / Metabolic
Propagated by homology from SMP0000903

Summary
The degradation of galactose, also known as Leloir pathway, requires 3 main enzymes once Beta-D-galactose has been converted to galactose through an Aldose-1-epimerase. These are: galactokinase , galactose-1-phosphate uridylyltransferase and UDP-glucose 4-epimerase. Beta-D-galactose can be uptaken from the environment through a galactose proton symporter. It can also be produced by lactose degradation involving a lactose permease to uptake lactose from the environment and a beta-galactosidase to turn lactose into Beta-D-galactose. Galactose is degraded through the following process: Beta-D-galactose is introduced into the cytoplasm through a galactose proton symporter, or it can be synthesized from an alpha lactose that is introduced into the cytoplasm through a lactose permease. Alpha lactose interacts with water through a beta-galactosidase resulting in a beta-D-glucose and beta-D-galactose. Beta-D-galactose is isomerized into D-galactose. D-Galactose undergoes phosphorylation through a galactokinase, hence producing galactose 1 phosphate. On the other side of the pathway, a gluose-1-phosphate (product of the interaction of alpha-D-glucose 6-phosphate with a phosphoglucomutase resulting in a alpha-D-glucose-1-phosphate, an isomer of Glucose 1-phosphate, or an isomer of Beta-D-glucose 1-phosphate) interacts with UTP and a hydrogen ion in order to produce a uridine diphosphate glucose. This is followed by the interaction of galactose-1-phosphate with an established amount of uridine diphosphate glucose through a galactose-1-phosphate uridylyltransferase, which in turn output a glucose-1-phosphate and a uridine diphosphate galactose. The glucose -1-phosphate is transformed into a uridine diphosphate glucose through UTP--glucose-1-phosphate uridylyltransferase. The product, uridine diphosphate glucose, can undergo a reversible reaction in which it can be turned into uridine diphosphategalactose through an UDP-glucose 4-epimerase, and so the cycle can keep going as long as more lactose or galactose is imported into the cell.